Pathway: Biosynthesis of unsaturated fatty acids - Marinobacter sp. BSs20148
KEGG pathway mbs01040
Organism: Marinobacter sp. BSs20148 (Prokaryotes > Bacteria > other Gammaproteobacteria > Marinobacter)
Derived from the reference map by orthology, which does not show that the pathway is active here.
Class: Metabolism > Lipid metabolism

Reactions:
  Palmitoyl-CoA => Hexadecanoic acid. Palmitoyl-CoA + H2O <=> CoA + Hexadecanoic acid (R01274, EC 3.1.2.2, 3.1.2.20, 3.1.2.-). Catalysed by acyl-CoA thioesterase I: tesA (MRBBS_1540); acyl-CoA thioesterase II: tesB (MRBBS_3586); acyl-CoA thioesterase: yciA (MRBBS_3624).
  Stearoyl-CoA => Oleoyl-CoA. Stearoyl-CoA + 2 Ferrocytochrome b5 + Oxygen + 2 H+ <=> Oleoyl-CoA + 2 Ferricytochrome b5 + 2 H2O (R02222, EC 1.14.19.1). Catalysed by stearoyl-CoA desaturase (Delta-9 desaturase): MRBBS_2071.
  Palmitoyl-CoA => Palmitoleoyl-CoA. Palmitoyl-CoA + 2 Ferrocytochrome b5 + Oxygen + 2 H+ <=> Palmitoleoyl-CoA + 2 Ferricytochrome b5 + 2 H2O (R12173, EC 1.14.19.1). Catalysed by stearoyl-CoA desaturase (Delta-9 desaturase): MRBBS_2071.
